TETRAHYDROBIOPTERIN METABOLISM in an organism or community that the file does not name
Subsystem of reduced_model_S5 (LewisLabUCSD/iCHO3K), a genome-scale metabolic model of an organism or community that the file does not name. It holds 14 reactions and 6 genes.

1. 6,7-dihydropteridine reductase (DHPR), EC 1.5.1.34
   proton + nicotinamide adenine dinucleotide - reduced + 6,7-dihydrobiopterin → nicotinamide adenine dinucleotide + tetrahydrobiopterin  (cytosol)
   Genes: Qdpr

2. NADPH:6,7-dihydropteridine oxidoreductase Folate biosynthesis EC:1.5.1.34 (r0398)
   proton + nicotinamide adenine dinucleotide phosphate - reduced + 6,7-dihydrobiopterin ⇌ nicotinamide adenine dinucleotide phosphate + tetrahydrobiopterin  (cytosol)
   Genes: Qdpr

3. GTP cyclohydrolase I (GTPCI), EC 3.5.4.16
   h2o + gtp c10h12n5o14p3 → proton + formate + 2-amino-4-hydroxy-6-(erythro-1,2,3-trihydroxypropyl)dihydropteridine triphosphate  (cytosol)
   Genes: Gch1

4. 6-pyruvoyltetrahydropterin synthase (PTHPS), EC 4.2.3.12
   2-amino-4-hydroxy-6-(erythro-1,2,3-trihydroxypropyl)dihydropteridine triphosphate → inorganic triphosphate + 6-pyruvoyl-5,6,7,8-tetrahydropterin  (cytosol)
   Genes: Pts

5. sepiapterin reductase (SPR), EC 1.1.1.153
   2 proton + 2 nicotinamide adenine dinucleotide phosphate - reduced + 6-pyruvoyl-5,6,7,8-tetrahydropterin → 2 nicotinamide adenine dinucleotide phosphate + tetrahydrobiopterin  (cytosol)
   Genes: Spr

6. 6-Lactoyl-5,6,7,8-tetrahydropterin:NADP+ 2-oxidoreductase (r0673), EC 1.1.1.153, 1.1.1.220
   proton + nicotinamide adenine dinucleotide phosphate - reduced + 6-pyruvoyl-5,6,7,8-tetrahydropterin → nicotinamide adenine dinucleotide phosphate + 6-lactoyl-5,6,7,8-tetrahydropterin  (cytosol)
   Genes: Spr

7. L-Tryptophan,tetrahydrobiopterin:oxygen oxidoreductase (5-hydroxylating) Tryptophan metabolism EC:1.14.16.4 (r0402), EC 1.1.1.153
   proton + nicotinamide adenine dinucleotide phosphate - reduced + 6-lactoyl-5,6,7,8-tetrahydropterin → nicotinamide adenine dinucleotide phosphate + tetrahydrobiopterin  (cytosol)
   Genes: Spr

8. 2-Amino-4-hydroxy-6-(erythro-1,2,3-trihydroxypropyl) dihydropteridine triphosphate 7,8-8,9-dihydrolase Folate biosynthesis EC:3.5.4.16 (r0708)
   4 proton + h2o + 2-amino-4-hydroxy-6-(erythro-1,2,3-trihydroxypropyl)dihydropteridine triphosphate ⇌ 2,5-diamino-6-(5-triphosphoryl-3,4-trihydroxy-2-oxopentyl)- amino-4-oxopyrimidine  (cytosol)
   Genes: Gch1

9. 2,5-diaminopyrimidine nucleoside triphosphate mutase EC:3.5.4.16 (r0777)
   2,5-diaminopyrimidine nucleoside triphosphate ⇌ 2,5-diamino-6-(5-triphosphoryl-3,4-trihydroxy-2-oxopentyl)- amino-4-oxopyrimidine  (cytosol)
   Genes: Gch1

10. GTP cyclohydrolase I, nuclear (GTPCIn), EC 3.5.4.16
   h2o + gtp c10h12n5o14p3 → proton + formate + 7,8-dihydroneopterin 3'-triphosphate(4-)  (nucleus)
   Genes: Gch1

11. 6-pyruvoyltetrahydropterin synthase, nuclear (PTHPSn), EC 4.2.3.12
   7,8-dihydroneopterin 3'-triphosphate(4-) → triphosphate(4-) + 6-pyruvoyl-5,6,7,8-tetrahydropterin  (nucleus)
   Genes: Pts

12. sepiapterin reductase, nuclear (SPRn), EC 1.1.1.153
   2 proton + 2 nadph(-4) + 6-pyruvoyl-5,6,7,8-tetrahydropterin → 2 nadp(-3) + tetrahydrobiopterin  (nucleus)
   Genes: Spr

13. RE0830 (RE0830C)
   tetrahydrobiopterin-4a-carbinolamine ⇌ h2o + 7,8-dihydrobiopterin  (cytosol)
   Genes: Pcbd1 or Pcbd2

14. GTP 7,8-8,9-dihydrolase (r0120), EC 3.5.4.16
   4 proton + h2o + gtp c10h12n5o14p3 → formamidopyrimidine nucleoside triphosphate  (cytosol)
   Genes: Gch1